One subsystem of SRR9222047.asm1 (Gibbons-Lab/2021_microbiome_course_data), a genome-scale metabolic model of an organism or community that the file does not name: 3 reactions and 5 genes.
The model file names no subsystems; reactions are grouped by the subsystem or pathway that their identifiers have in BiGG, VMH, KEGG or MetaCyc, so a group may be only a fragment of its pathway.

- 2-(alpha-Hydroxyethyl)thiamine diphosphate + Pyruvate -> (S)-2-Acetolactate + Thiamine diphosphate in the cytosol. Acetolactate synthase (step 2), encoded by k141_25_69 or k141_25_70 or (k141_43_79 and k141_43_80).
- (S)-2-Aceto-2-hydroxybutanoate -> (R)-3-Hydroxy-3-methyl-2-oxopentanoate in the cytosol. Ketol-acid reductoisomerase, encoded by k141_25_68.
- (R)-3-Hydroxy-3-methyl-2-oxopentanoate + H+ + NADPH -> (R)-2,3-Dihydroxy-3-methylpentanoate + NADP+ in the cytosol. Ketol-acid reductoisomerase, (R)-2,3-Dihydroxy-3-methylpentanoate forming, encoded by k141_25_68.

Genes: k141_25_69, k141_25_70, k141_43_79, k141_43_80, k141_25_68

Subsystem: Amino acid metabolism: Valine, Leucine and Isoleucine biosynthesis